PWY2 in an organism or community that the file does not name
Subsystem of SRR22360819_bin.13 (ParkinsonLab/Chicken_microbiome), a genome-scale metabolic model of an organism or community that the file does not name. It holds 3 reactions and 1 gene.

- 2 H2O2 => 2 H2O + O2 in the cytosol. hydrogen-peroxide:hydrogen-peroxide oxidoreductase (EC 1.11.1.6, 1.11.1.21), encoded by k141_34233_5734_4028.
- H2O2 + Methanol => 2 H2O + Formaldehyde in the cytosol. methanol:hydrogen-peroxide oxidoreductase (EC 1.11.1.6, 1.11.1.21), encoded by k141_34233_5734_4028.
- 4 O2 + 2 3-Hydroxyanthranilate => 2 H2O2 + 2 H+ + 2 O2- + Cinnavalininate in the cytosol. Hydorogen-peroxide:hydrogen-peroxide oxidoreductase (EC 1.11.1.6, 1.11.1.21), encoded by k141_34233_5734_4028.